# O-Antigen nucleotide sugar biosynthesis - Thalassospira sp. B30-1
KEGG pathway thad00541
Organism: Thalassospira sp. B30-1 (Prokaryotes > Bacteria > Alphaproteobacteria > Thalassospira)
Genes are placed on KEGG's reference pathway by orthology. The organism may not use every step.
Only part of this genome's gene assignments is listed here.
Class: Metabolism > Glycan biosynthesis and metabolism

[ADP-LDmanHep biosynthesis, sedoheptulose-7P => ADP-LDmanHep (module M00064, complete in this genome)]
1. Sedoheptulose 7-phosphate => D-glycero-beta-D-manno-Heptose 7-phosphate. Reaction R05645.
2. D-glycero-beta-D-manno-Heptose 7-phosphate => D-glycero-beta-D-manno-Heptose 1,7-bisphosphate. ATP + D-glycero-beta-D-manno-Heptose 7-phosphate <=> ADP + D-glycero-beta-D-manno-Heptose 1,7-bisphosphate (R05646, EC 2.7.1.167). Catalysed by D-beta-D-heptose 7-phosphate kinase / D-beta-D-heptose 1-phosphate adenosyltransferase: rfaE1 (IT971_22045).
3. D-glycero-beta-D-manno-Heptose 1,7-bisphosphate => D-glycero-beta-D-manno-Heptose 1-phosphate. D-glycero-beta-D-manno-Heptose 1,7-bisphosphate + H2O <=> D-glycero-beta-D-manno-Heptose 1-phosphate + Orthophosphate (R05647, EC 3.1.3.82). Catalysed by D-glycero-D-manno-heptose 1,7-bisphosphate phosphatase: IT971_07000.
4. D-glycero-beta-D-manno-Heptose 1-phosphate => ADP-D-glycero-beta-D-manno-heptose. ATP + D-glycero-beta-D-manno-Heptose 1-phosphate <=> Diphosphate + ADP-D-glycero-beta-D-manno-heptose (R05644, EC 2.7.7.70). Catalysed by D-beta-D-heptose 7-phosphate kinase / D-beta-D-heptose 1-phosphate adenosyltransferase: rfaE1.
5. ADP-D-glycero-beta-D-manno-heptose <=> ADP-L-glycero-beta-D-manno-heptose (R05176, EC 5.1.3.20). Catalysed by ADP-L-glycero-D-manno-heptose 6-epimerase: rfaD (IT971_17595).

[dTDP-L-Rha biosynthesis, Glc-1P => dTDP-L-Rha (module M00793, complete in this genome)]
1. D-Glucose 1-phosphate => dTDP-glucose. dTTP + D-Glucose 1-phosphate <=> Diphosphate + dTDP-glucose (R02328, EC 2.7.7.24). Catalysed by glucose-1-phosphate thymidylyltransferase: rfbA (IT971_13155).
2. dTDP-glucose => dTDP-4-oxo-6-deoxy-D-glucose. dTDP-glucose <=> dTDP-4-oxo-6-deoxy-D-glucose + H2O (R06513, EC 4.2.1.46). Catalysed by dTDP-glucose 4,6-dehydratase: rfbB (IT971_13165).
3. dTDP-4-oxo-6-deoxy-D-glucose <=> dTDP-4-dehydro-beta-L-rhamnose (R06514, EC 5.1.3.13). Catalysed by dTDP-4-dehydrorhamnose 3,5-epimerase: rfbC (IT971_08805).
4. dTDP-4-dehydro-beta-L-rhamnose => dTDP-L-rhamnose. dTDP-L-rhamnose + NADP+ <=> dTDP-4-dehydro-beta-L-rhamnose + NADPH + H+ (R02777, EC 1.1.1.133). Catalysed by dTDP-4-dehydrorhamnose reductase: rfbD (IT971_13160).

[Further reactions]
D-Arabinose 5-phosphate => 3-Deoxy-D-manno-octulosonate 8-phosphate. 3-Deoxy-D-manno-octulosonate 8-phosphate + Orthophosphate <=> Phosphoenolpyruvate + D-Arabinose 5-phosphate + H2O (R03254, EC 2.5.1.55). Catalysed by 2-dehydro-3-deoxyphosphooctonate aldolase (KDO 8-P synthase): kdsA (IT971_10965).
D-glycero-alpha-D-manno-Heptose 1,7-bisphosphate => D-glycero-alpha-D-manno-Heptose 1-phosphate. D-glycero-alpha-D-manno-Heptose 1,7-bisphosphate + H2O <=> D-glycero-alpha-D-manno-Heptose 1-phosphate + Orthophosphate (R09771, EC 3.1.3.83). Catalysed by D-glycero-D-manno-heptose 1,7-bisphosphate phosphatase: IT971_07000.
D-Glucose 1-phosphate <=> UDP-glucose. UTP + D-Glucose 1-phosphate <=> Diphosphate + UDP-glucose (R00289, EC 2.7.7.9). Catalysed by UTP--glucose-1-phosphate uridylyltransferase: galU (IT971_12760).
N-Acetyl-alpha-D-glucosamine 1-phosphate => UDP-N-acetyl-alpha-D-glucosamine. UTP + N-Acetyl-alpha-D-glucosamine 1-phosphate <=> Diphosphate + UDP-N-acetyl-alpha-D-glucosamine (R00416, EC 2.7.7.23). Catalysed by bifunctional UDP-N-acetylglucosamine pyrophosphorylase / glucosamine-1-phosphate N-acetyltransferase: glmU (IT971_13175).

[Modules complete in this genome]
ADP-LDmanHep biosynthesis, sedoheptulose-7P => ADP-LDmanHep (M00064)
dTDP-L-Rha biosynthesis, Glc-1P => dTDP-L-Rha (M00793)
